n-Phenylalkanoic acid degradation in Deinococcus radiodurans R1 = ATCC 13939 = DSM 20539
Subsystem of Deinococcus_radiodurans_R1_SEED_model (yw595/SEED), a genome-scale metabolic model of Deinococcus radiodurans R1 = ATCC 13939 = DSM 20539. It holds 6 reactions and 6 genes.

- ATP + CoA + H+ + Palmitate → PPi + AMP + Palmitoyl-CoA in the cytosol. Palmitate:CoA ligase (AMP-forming) (EC 6.2.1.3), encoded by (peg.1874) or (peg.3122).
- Acetyl-CoA + Myristoyl-CoA ⇌ CoA + 3-Oxopalmitoyl-CoA in the cytosol. myristoyl-CoA:acetylCoA C-myristoyltransferase (EC 2.3.1.16), encoded by (peg.1255) or (peg.1610) or (peg.2142) or (peg.2659).
- Acetyl-CoA + Hexanoyl-CoA ⇌ CoA + 3-Oxooctanoyl-CoA in the cytosol. Hexanoyl-CoA:acetyl-CoA C-acyltransferase (EC 2.3.1.16), encoded by (peg.1255) or (peg.1610) or (peg.2142) or (peg.2659).
- Acetyl-CoA + Decanoyl-CoA ⇌ CoA + 3-Oxododecanoyl-CoA in the cytosol. Decanoyl-CoA:acetyl-CoA C-acyltransferase (EC 2.3.1.16), encoded by (peg.1255) or (peg.1610) or (peg.2142) or (peg.2659).
- Acetyl-CoA + Lauroyl-CoA ⇌ CoA + 3-Oxotetradecanoyl-CoA in the cytosol. Lauroyl-CoA:acetyl-CoA C-acyltransferase (EC 2.3.1.16), encoded by (peg.1255) or (peg.1610) or (peg.2142) or (peg.2659).
- Acetyl-CoA + Octanoyl-CoA ⇌ CoA + 3-Oxodecanoyl-CoA in the cytosol. Octanoyl-CoA:acetyl-CoA C-acyltransferase (EC 2.3.1.16), encoded by (peg.1255) or (peg.1610) or (peg.2142) or (peg.2659).

Genes: peg.1874, peg.3122, peg.1255, peg.1610, peg.2142, peg.2659